One subsystem of Escherichia coli str. K-12 substr. MG1655 merged with RP_model_1_1 (brsynth/rptools), a genome-scale metabolic model of Escherichia coli K-12: 6 reactions and 6 genes.
The model file names no subsystems; reactions are grouped by the subsystem or pathway that their identifiers have in BiGG, VMH, KEGG or MetaCyc, so a group may be only a fragment of its pathway.

1. R2A242E9B, EC 3.5.4.19
   1-(5-phospho-beta-D-ribosyl)-5'-AMP + H2O => 1-(5-phospho-beta-D-ribosyl)-5-[(5-phospho-beta-D-ribosylamino)methylideneamino]imidazole-4-carboxamide  (cytoplasm)
   Genes: HIS2_ECOLI

2. R23B5E05B, EC 5.3.1.16
   1-(5-phospho-beta-D-ribosyl)-5-[(5-phospho-beta-D-ribosylamino)methylideneamino]imidazole-4-carboxamide <=> 5-[(5-phospho-1-deoxy-D-ribulos-1-ylimino)methylamino]-1-(5-phospho-beta-D-ribosyl)imidazole-4-carboxamide  (cytoplasm)
   Genes: HIS4_ECOLI

3. R5B92E7BD, EC 2.4.2.-, 4.1.3.-
   5-[(5-phospho-1-deoxy-D-ribulos-1-ylimino)methylamino]-1-(5-phospho-beta-D-ribosyl)imidazole-4-carboxamide + L-glutamine => H(+) + D-erythro-1-(imidazol-4-yl)glycerol 3-phosphate + 5-amino-1-(5-phospho-D-ribosyl)imidazole-4-carboxamide + L-glutamate  (cytoplasm)
   Genes: HIS5_ECOLI and HIS6_ECOLI

4. R95E42B97, EC 4.2.1.19
   D-erythro-1-(imidazol-4-yl)glycerol 3-phosphate => 3-(imidazol-4-yl)-2-oxopropyl phosphate + H2O  (cytoplasm)
   Genes: HIS7_ECOLI

5. RD462190A, EC 2.6.1.9
   3-(imidazol-4-yl)-2-oxopropyl phosphate + L-glutamate => L-histidinol phosphate + 2-oxoglutarate  (cytoplasm)
   Genes: HIS8_ECOLI

6. RF3AF94EC, EC 3.1.3.15
   L-histidinol phosphate + H2O => L-histidinol + phosphate  (cytoplasm)
   Genes: HIS7_ECOLI

Genes: HIS4_ECOLI, HIS2_ECOLI, HIS5_ECOLI, HIS6_ECOLI, HIS7_ECOLI, HIS8_ECOLI

Subsystem: kegg:Histidine metabolism